Ascorbate and aldarate metabolism in Streptococcus dysgalactiae subsp equisimilis AC 2713
Subsystem of AGORA2 Streptococcus dysgalactiae subsp equisimilis AC 2713, a genome-scale metabolic model of Streptococcus dysgalactiae subsp equisimilis AC 2713, version 2.01. It holds 3 reactions and 4 genes.

1. L-ascorbate 6-phosphate lactonase (ASCBPL), EC 3.1.1.-
   L-ascorbate-6-phosphate + H2O → 3-keto-L-gulonate-6-phosphate + H+  (cytosol)
   Genes: SDSE_RS20415

2. galactarate dehydratase (GALCTD), EC 4.2.1.42
   D-Galactarate → 5-Dehydro-4-deoxy-D-glucarate + H2O  (cytosol)
   Genes: SDSE_RS16470 or WP_003057682.1

3. L-Gulono-1,4-lactone lactonohydrolase (LGCN14LACH)
   L-gulono-1,4-lactone + H2O ⇌ L-gulonate + H+  (cytosol)
   Genes: WP_003060650.1